# Cardiolipin Biosynthesis CL(i-12:0/a-13:0/a-21:0/i-19:0) (SMP0049531, PW050439)

Organism: Homo sapiens
Category: Metabolite Pathway / Disease

## Description
Cardiolipin (CL) is an important component of the inner mitochondrial membrane where it constitutes about 20% of the total lipid composition. It is essential for the optimal function of numerous enzymes that are involved in mitochondrial energy metabolism. (Wikipedia) Cardiolipin biosynthesis occurs mainly in the mitochondria, but there also exists an alternative synthesis route for CDP-diacylglycerol that takes place in the endoplasmic reticulum. This second route may supplement this pathway. All membrane-localized enzymes are coloured dark green in the image. First, dihydroxyacetone phosphate (or glycerone phosphate) from glycolysis is used by the cytosolic enzyme glycerol-3-phosphate dehydrogenase [NAD(+)] to synthesize sn-glycerol 3-phosphate. Second, the mitochondrial outer membrane enzyme glycerol-3-phosphate acyltransferase esterifies an acyl-group to the sn-1 position of sn-glycerol 3-phosphate to form 1-acyl-sn-glycerol 3-phosphate (lysophosphatidic acid or LPA). Third, the enzyme 1-acyl-sn-glycerol-3-phosphate acyltransferase converts LPA into phosphatidic acid (PA or 1,2-diacyl-sn-glycerol 3-phosphate) by esterifying an acyl-group to the sn-2 position of the glycerol backbone. PA is then transferred to the inner mitochondrial membrane to continue cardiolipin synthesis. Fourth, magnesium-dependent phosphatidate cytidylyltransferase catalyzes the conversion of PA into CDP-diacylglycerol. Fifth, CDP-diacylglycerol--glycerol-3-phosphate 3-phosphatidyltransferase synthesizes phosphatidylglycerophosphate (PGP). Sixth, phosphatidylglycerophosphatase and protein-tyrosine phosphatase dephosphorylates PGP to form phosphatidylglycerol (PG). Last, cardiolipin synthase catalyzes the synthesis of cardiolipin by transferring a phosphatidyl group from a second CDP-diacylglycerol to PG. It requires a divalent metal cation cofactor. Newly synthesized cardiolipins undergo remodeling, a process carried out by the enzyme tafazzin. A mutated tafazzin gene disrupts this post-synthetic remodeling and causes Barth syndrome (BTHS), an X-linked human disease (PMID: 16973164). BTHS patients seem to lack acyl specificity and consequently, many potential cardiolipin species can exist (PMID: 16226238).

## Reactions and transport
1. NADH + Dihydroxyacetone phosphate + Hydrogen Ion => NAD + Glycerol 3-phosphate; catalyst: Glycerol-3-phosphate dehydrogenase [NAD(+)], cytoplasmic (GPD1)
2. Isododecanoyl-CoA + Glycerol 3-phosphate => Coenzyme A + LPA(i-12:0/0:0); catalyst: Glycerol-3-phosphate acyltransferase 1, mitochondrial (GPAM)
3. LPA(i-12:0/0:0) + Anteisotridecanoyl-CoA => Coenzyme A + PA(i-12:0/a-13:0); catalyst: 1-acyl-sn-glycerol-3-phosphate acyltransferase epsilon (AGPAT5)
4. Cytidine triphosphate + PA(i-12:0/a-13:0) => CDP-DG(i-12:0/a-13:0) + Pyrophosphate; catalyst: Phosphatidate cytidylyltransferase 2 (CDS2); EC 2.7.7.41
5. CDP-DG(i-12:0/a-13:0) + Glycerol 3-phosphate => Cytidine monophosphate + PGP(i-12:0/a-13:0); catalyst: CDP-diacylglycerol--glycerol-3-phosphate 3-phosphatidyltransferase, mitochondrial (PGS1); EC 2.7.8.5
6. Water + PGP(i-12:0/a-13:0) => PG(i-12:0/a-13:0) + Phosphate; catalyst: Phosphatidylglycerophosphatase and protein-tyrosine phosphatase 1 (PTPMT1)
7. CDP-DG(a-21:0/i-19:0) + PG(i-12:0/a-13:0) => CL(i-12:0/a-13:0/a-21:0/i-19:0) + Cytidine monophosphate; catalyst: Cardiolipin synthase (CRLS1)

## Linked pathways
Glycolysis via Dihydroxyacetone phosphate

## Proteins
Phosphatidate cytidylyltransferase 2 (CDS2, O95674); Cardiolipin synthase (CRLS1, Q9UJA2); CDP-diacylglycerol--glycerol-3-phosphate 3-phosphatidyltransferase, mitochondrial (PGS1, Q32NB8); Glycerol-3-phosphate acyltransferase 1, mitochondrial (GPAM, Q9HCL2); Glycerol-3-phosphate dehydrogenase [NAD(+)], cytoplasmic (GPD1, P21695); Phosphatidylglycerophosphatase and protein-tyrosine phosphatase 1 (PTPMT1, Q8WUK0); 1-acyl-sn-glycerol-3-phosphate acyltransferase epsilon (AGPAT5, Q9NUQ2)

## Metabolites
Anteisotridecanoyl-CoA; CDP-DG(a-21:0/i-19:0); CDP-DG(i-12:0/a-13:0); CL(i-12:0/a-13:0/a-21:0/i-19:0); Coenzyme A; Cytidine monophosphate; Cytidine triphosphate; Dihydroxyacetone phosphate; Glycerol 3-phosphate; Hydrogen Ion; Isododecanoyl-CoA; LPA(i-12:0/0:0); NAD; NADH; PA(i-12:0/a-13:0); PG(i-12:0/a-13:0); PGP(i-12:0/a-13:0); Phosphate; Pyrophosphate; Water

## References
PMID 16678169, PMID 21173190, PMID 22409430, PMID 18238778, PMID 16460752, PMID 24549054, PMID 7772607, PMID 14702039, PMID 17974005